AGORA2 Staphylococcus epidermidis NIH051475, a genome-scale metabolic model of Staphylococcus epidermidis NIH051475: subsystems with one or two reactions

1. Salicylate hydroxylase (EC 1.14.13.1)
   1-Hydroxy-2-naphthoate + 2 proton + Nicotinamide adenine dinucleotide - reduced + O2 → 1,2-Naphthalenediol + Carbon dioxide + Water + Nicotinamide adenine dinucleotide  (cytosol)
   Genes: HMPREF1385_RS04805
2. salicylate,NADH:oxygen oxidoreductase (1-hydroxylating, decarboxylating), EC 1.14.13.1
   proton + Nicotinamide adenine dinucleotide - reduced + O2 + Salicylic acid, o-Hydroxybenzoic acid → Catechol + Carbon dioxide + Water + Nicotinamide adenine dinucleotide  (cytosol)
   Genes: HMPREF1385_RS04805
Subsystem: Polycyclic aromatic hydrocarbon degradation

1. 4-oxalocrotonate tautomerase, EC 5.3.2.6
   2-Hydroxymuconate ⇌ 4-Oxalocrotonate  (cytosol)
   Genes: HMPREF1385_RS07935
2. 4-carboxymuconolactone decarboxylase, EC 4.1.1.44
   2-Carboxy-2,5-dihydro-5-oxofuran-2-acetate + proton → 5-Oxo-4,5-dihydrofuran-2-acetate + Carbon dioxide  (cytosol)
   Genes: WP_002446383.1
Subsystem: Benzoate degradation

1. 2-Isopentenyl-diphosphate:ATP delta2-isopentenyltransferase
   ATP + Dimethylallyl diphosphate + proton ⇌ Isopentenyladenosine-5-triphosphate + Diphosphate  (cytosol)
   Genes: WP_002505955.1 or HMPREF1385_RS00255
2. 2-Isopentenyl-diphosphate:ADP delta2-isopentenyltransferase
   ADP + Dimethylallyl diphosphate + proton ⇌ Isopnetenyladenosine-5-diphosphate + Diphosphate  (cytosol)
   Genes: HMPREF1385_RS00255 or WP_002505955.1
Subsystem: Zeatin biosynthesis

1. D-Arginine:2-oxoglutarate aminotransferase
   2-Oxocarboxylate + D-arginine ⇌ 5-Guanidino-2-oxopentanoate + D-Amino acid + proton  (cytosol)
   Genes: dat [WP_001830829.1]
2. D-Ornithine:2-oxoglutarate aminotransferase
   2-Oxocarboxylate + D-ornithinium(1+) ⇌ 5-amino-2-oxopentanoic acid + D-Amino acid + proton  (cytosol)
   Genes: dat [WP_001830829.1]
Subsystem: D-Arginine and D-ornithine metabolism

1. (3S)-3-Hydroxyacyl-CoA:NAD+ oxidoreductase
   (Hydroxymethylphenyl)succinyl-CoA + Nicotinamide adenine dinucleotide ⇌ Benzoylsuccinyl-CoA + proton + Nicotinamide adenine dinucleotide - reduced  (cytosol)
   Genes: EQW00_RS03020 [WP_002438397.1] or HMPREF1385_RS04610 or HMPREF1385_RS02805
2. 4-Carboxymethyl-4-methylbut-2-en-1,4-olide methylmutase
   4-Methylmuconolactone ⇌ 3-Methylmuconolactone  (cytosol)
   Genes: WP_002457464.1
Subsystem: Toluene degradation

1. 4-Nitrophenyl phosphate phosphohydrolase, EC 3.1.3.1, 3.1.3.2, 3.1.3.41
   4-nitrophenyl phosphate(2-) + Water → proton + hydrogenphosphate + 4-Hydroxynitrobenzene, p-Nitrophenol  (cytosol)
   Genes: HMPREF1385_RS03360 or WP_002437984.1 or uptA [WP_001831584.1]
2. Acylamide aminohydrolase, EC 3.5.1.4
   Benzamide + Water → benzoate + Ammonium  (cytosol)
   Genes: HMPREF1385_RS01060
Subsystem: Aminobenzoate degradation

1. UDP-apiose:apigenin 7-O-beta-D-glucoside 2-O-beta-D-apiofuranosyltransferase
   Apigenin 7-O-beta-D-glucoside + UDP-apiose ⇌ Apigenin 7-O-[beta-D-apiosyl-(1->2)-beta-D-glucoside] + proton + UDP  (cytosol)
   Genes: HMPREF1385_RS06630
2. sucrose hydrolyzing enzyme, EC 3.2.1.26
   Water + Sucrose → D-Fructose + D-glucose  (cytosol)
   Genes: WP_002505764.1
Subsystem: Plant polysaccharide degradation

1. CMP-N-acetylneuraminate:alpha-N-acetylneuraminyl-2,3-beta-D-galactoside alpha-2,8-N-acetylneuraminyltransferase
   CMP-N-acetyl-beta-neuraminate(2-) + alpha-N-acetylneuraminosyl-(2->3)-beta-D-galactosyl-(1->4)-beta-D-glucosylceramide(1-) ⇌ CMP + GD3 + proton  (cytosol)
   Genes: HMPREF1385_RS07215
2. CMP-N-acetylneuraminate:alpha-N-acetylneuraminyl-2,3-beta-D-galactoside alpha-2,8-N-acetylneuraminyltransferase
   alpha-N-Acetylneuraminyl-2,3-beta-D-galactosyl-R + CMP-N-acetyl-beta-neuraminate(2-) ⇌ alpha-N-Acetylneuraminyl-2,8-alpha-N-acetylneuraminyl-2,3-beta-D- galactosyl-R + CMP + proton  (cytosol)
   Genes: HMPREF1385_RS07215
Subsystem: N-glycan degradation

1. 17-O-acetylnorajmaline:NADP+ oxidoreductase
   17-O-Acetylnorajmaline + Nicotinamide adenine dinucleotide phosphate ⇌ 1,2-Dihydrovomilenine + 2 proton + Nicotinamide adenine dinucleotide phosphate - reduced  (cytosol)
   Genes: WP_002438010.1
Subsystem: Indole alkaloid biosynthesis

1. biuret amidohydrolase
   Biuret + Water ⇌ Allophanate + Ammonium  (cytosol)
   Genes: HMPREF1385_RS09195 or def [WP_001831696.1] or HMPREF1385_RS08690
2. Biuret amidohydrolase
   Biuret + Water + proton ⇌ Carbon dioxide + Ammonium + Urea  (cytosol)
   Genes: def [WP_001831696.1] or HMPREF1385_RS08690 or HMPREF1385_RS09195
Subsystem: Atrazine degradation

1. (3S)-citryl-CoA oxaloacetate-lyase (acetyl-CoA-forming)
   (3S)-Citryl-CoA ⇌ Acetyl-CoA + proton + Oxaloacetate  (cytosol)
   Genes: WP_002468855.1 or HMPREF1385_RS10715
2. methyloxaloacetate carboxy-lyase (2-oxobutanoate-forming)
   2-Oxobutanoate + Carbon dioxide ⇌ proton + Methyloxaloacetate  (cytosol)
   Genes: WP_002458370.1 or HMPREF1385_RS11330
Subsystem: C5-branched dibasic acid metabolism

1. Cytochrome Cbb3 oxidase (Ubiquinol), EC 1.10.3.10
   4 proton [cytosol] + 0.5 O2 [cytosol] + Ubiquinol-8 [cytosol] → Water [cytosol] + 4 proton [extracellular space] + Ubiquinone-8 [cytosol]
   Genes: 1155130.3.500_10.peg or 1155130.3.501_9.peg or 1155130.3.502_11.peg or 1155130.3.503_12.peg
2. Inorganic Diphosphatase, EC 3.6.1.1
   Water + Diphosphate → proton + 2 hydrogenphosphate  (cytosol)
   Genes: HMPREF1385_RS01210 or WP_002494627.1
Subsystem: Oxidative phosphorylation

1. 3alpha,7alpha,24-trihydroxy-5beta-cholestanoyl-CoA oxidoreductase (NAD)
   25(S)-trihydroxycoprostanoyl-CoA + Nicotinamide adenine dinucleotide ⇌ 3a,7a-Dihydroxy-5b-24-oxocholestanoyl-CoA + proton + Nicotinamide adenine dinucleotide - reduced  (cytosol)
   Genes: HMPREF1385_RS04610 or HMPREF1385_RS02805 or EQW00_RS03020 [WP_002438397.1]
Subsystem: Steroid metabolism

1. 2,3-Dimethylmalate pyruvate-lyase
   2,3-Dimethylmalate ⇌ Propionate + Pyruvate  (cytosol)
   Genes: menB [WP_001831706.1]
Subsystem: Nicotine degradation

1. glutamyl-tRNA reductase, EC 1.2.1.70
   L-Glutamyl-tRNA(Glu) + proton + Nicotinamide adenine dinucleotide phosphate - reduced → L-Glutamate 1-semialdehyde + Nicotinamide adenine dinucleotide phosphate + tRNA (Glu)  (cytosol)
   Genes: hemA [WP_001830773.1] or HMPREF1385_RS06505
2. Glutamyl-tRNA synthetase, EC 6.1.1.17
   ATP + L-glutamate + tRNA (Glu) → AMP + L-Glutamyl-tRNA(Glu) + Diphosphate  (cytosol)
   Genes: HMPREF1385_RS11670
Subsystem: tRNA Charging

1. geranial:NAD+ oxidoreductase
   Water + Nicotinamide adenine dinucleotide + trans-Citral ⇌ Geranic acid + 2 proton + Nicotinamide adenine dinucleotide - reduced  (cytosol)
   Genes: WP_002446405.1 or HMPREF1385_RS07795
2. 3-hydroxy-5-methylhex-4-enoyl-CoA:NAD+ oxidoreductase
   3-Hydroxy-5-methylhex-4-enoyl-CoA + Nicotinamide adenine dinucleotide ⇌ 5-Methyl-3-oxo-4-hexenoyl-CoA + proton + Nicotinamide adenine dinucleotide - reduced  (cytosol)
   Genes: EQW00_RS03020 [WP_002438397.1] or HMPREF1385_RS02805 or HMPREF1385_RS04610
Subsystem: Geraniol degradation

1. Glutathione Peroxidase, EC 1.11.1.9
   5(S)-HPETE(1-) + 2 Reduced glutathione → 5(S)-HETE + Oxidized glutathione + Water  (cytosol)
   Genes: WP_001829502.1 or WP_002438004.1
Subsystem: Arachidonic acid metabolism

1. 24-Hydroxycholesterol 7Alpha-Hydroxylase, EC 1.14.13.99
   proton + Nicotinamide adenine dinucleotide phosphate - reduced + O2 + (24S)-24-hydroxycholesterol → Water + Nicotinamide adenine dinucleotide phosphate + (24S)-7alpha,24-dihydroxycholesterol  (cytosol)
   Genes: HMPREF1385_RS11515
2. Alcohol Dehydrogenase Bile Acid Biosynthesis
   Nicotinamide adenine dinucleotide + 5beta-cholestane-3alpha,7alpha,26-triol ⇌ proton + Nicotinamide adenine dinucleotide - reduced + 3alpha,7alpha-dihydroxy-5beta-cholestan-26-al  (cytosol)
   Genes: HMPREF1385_RS11245 or HMPREF1385_RS10655 or WP_001832329.1
Subsystem: Bile acid synthesis

1. S-Adenosyl-L-Methionine:Protein-C-Terminal-S-Farnesyl-L-Cysteine O-Methyltransferase, EC 2.1.1.100
   Protein C-Terminal S-Farnesyl-L-Cysteine + S-Adenosyl-L-methionine → Protein C-Terminal S-Farnesyl-L-Cysteine Methyl Ester + S-Adenosyl-L-homocysteine + proton  (cytosol)
   Genes: EQW00_RS06195 [WP_001830827.1]
Subsystem: Ubiquinone synthesis

1. isochorismatase, EC 3.3.2.1
   Water + Isochorismate → 2,3-Dihydro-2,3-dihydroxybenzoate + Pyruvate  (cytosol)
   Genes: WP_002489459.1
Subsystem: Biosynthesis of siderophore group nonribosomal peptides

1. 3-deoxy-manno-octulosonate cytidylyltransferase, EC 2.7.7.38
   CTP + 3-Deoxy-D-manno-2-octulosonate → CMP-3-deoxy-D-manno-octulosonate + Diphosphate  (cytosol)
   Genes: HMPREF1385_RS08465 or EQW00_RS07940 [WP_001829499.1]
Subsystem: Lipopolysaccharide biosynthesis

1. 3-Sulfoalanine Carboxy-Lyase, EC 4.1.1.15, 4.1.1.29
   L-cysteate(1-) + proton → Carbon dioxide + Taurine  (cytosol)
   Genes: HMPREF1385_RS00420
2. L-arginine:taurine amidinotransferase
   L-arginine + Taurine ⇌ Ornithine + Taurocyamine  (cytosol)
   Genes: WP_002484454.1 or HMPREF1385_RS06025
Subsystem: Taurine and hypotaurine metabolism

1. [Protein]-L-serine epimerase
   Protein serine ⇌ [Protein]-D-serine  (cytosol)
   Genes: HMPREF1385_RS08930 or WP_002505728.1
2. ATP:protein-L-histidine N(pi)-phosphotransferase
   ATP + Protein histidine → ADP + proton + Protein N-pros-phosphohistidine  (cytosol)
   Genes: WP_002505775.1 or HMPREF1385_RS06320
Subsystem: Histone phosphorylation

1. cis-2-Methyl-5-isopropylhexa-2,5-dienal dehydrogenase
   cis-2-Methyl-5-isopropylhexa-2,5-dienal + Water + Nicotinamide adenine dinucleotide ⇌ cis-2-Methyl-5-isopropylhexa-2,5-dienoic acid + 2 proton + Nicotinamide adenine dinucleotide - reduced  (cytosol)
   Genes: HMPREF1385_RS07795 or WP_002446405.1
2. trans-2-Methyl-5-isopropylhexa-2,5-dienal dehydrogenase
   Water + Nicotinamide adenine dinucleotide + trans-2-Methyl-5-isopropylhexa-2,5-dienal ⇌ 2 proton + Nicotinamide adenine dinucleotide - reduced + trans-2-Methyl-5-isopropylhexa-2,5-dienoic acid  (cytosol)
   Genes: WP_002446405.1 or HMPREF1385_RS07795
Subsystem: Limonene and pinene degradation

1. N-Methyl-2-oxoglutaramate methylamidohydrolase
   Water + N-Methyl-2-oxoglutaramate ⇌ 2-Oxoglutarate + methylammonium  (cytosol)
   Genes: EQW00_RS04045 [WP_002440552.1]
Subsystem: Primary amine metabolism

1. nitric oxide dioxygenase, EC 1.14.12.17
   Nicotinamide adenine dinucleotide - reduced + 2 Nitric oxide + 2 O2 → proton + Nicotinamide adenine dinucleotide + 2 Nitrate  (cytosol)
   Genes: 1155130.3.160_87.peg
2. nitric oxide dioxygenase, EC 1.14.12.17
   Nicotinamide adenine dinucleotide phosphate - reduced + 2 Nitric oxide + 2 O2 → proton + Nicotinamide adenine dinucleotide phosphate + 2 Nitrate  (cytosol)
   Genes: 1155130.3.160_87.peg
Subsystem: Nitrogen metabolism

1. (Z)-phenylacetaldehyde-oxime hydro-lyase
   (Z)-Phenylacetaldehyde oxime ⇌ Benzyl cyanide + Water  (cytosol)
   Genes: alr [WP_002457107.1] or HMPREF1385_RS00860 or EQW00_RS03815 [WP_001829764.1] or WP_002446410.1
Subsystem: Cyanoamino acid metabolism

1. RE1944, EC 2.3.1.65
   ATP + Lipoate ⇌ lipoyl-AMP(1-) + Diphosphate  (cytosol)
   Genes: HMPREF1385_RS09535
Subsystem: Lipoate metabolism

1. (R)-reticuline:NADP+ oxidoreductase
   1,2-Dehydroreticulinium + Nicotinamide adenine dinucleotide phosphate - reduced ⇌ Nicotinamide adenine dinucleotide phosphate + (R)-Reticuline  (cytosol)
   Genes: WP_002468475.1
2. S-Adenosyl-L-methionine:unsaturated-phospholipid methyltransferase
   S-Adenosyl-L-methionine + Phospholipid olefinic fatty acid ⇌ S-Adenosyl-L-homocysteine + proton + Phospholipid methylene fatty acid  (cytosol)
   Genes: HMPREF1385_RS07410 or EQW00_RS06880 [WP_001831089.1]
Subsystem: Isoquinoline alkaloid biosynthesis

1. triphosphoribosyl-dephospho-CoA synthase
   ATP + Dephospho-CoA + proton ⇌ Adenine + 2-(5-triphosphoribosyl)-3-dephospho-CoA  (cytosol)
   Genes: HMPREF1385_RS08770 or upp [WP_001829916.1] or HMPREF1385_RS00685
2. Peptide-methionine thioredoxin-disulfide S-oxidoreductase
   Water + Peptide-L-methionine + Oxidized thioredoxin ⇌ Peptide-L-methionine (R)-S-oxide + Reduced thioredoxin  (cytosol)
   Genes: HMPREF1385_RS07610
Subsystem: Others